A KEGG organism pathway
Organism: Salmonella enterica subsp. enterica serovar Enteritidis P125109 (Prokaryotes > Bacteria > Enterobacteria > Salmonella)
Projected from a reference pathway through KEGG orthologs, so not all of it need apply to this organism.

## Reaction sequence 1 (genes listed for only part of it)
1) GTP => Formamidopyrimidine nucleoside triphosphate. GTP + H2O <=> Formamidopyrimidine nucleoside triphosphate (R00428, EC 3.5.4.16). Catalysed by GTP cyclohydrolase IA: folE (SEN2186).
2) Formamidopyrimidine nucleoside triphosphate => 2,5-Diaminopyrimidine nucleoside triphosphate. Formamidopyrimidine nucleoside triphosphate + H2O <=> 2,5-Diaminopyrimidine nucleoside triphosphate + Formate (R05046, EC 3.5.4.16). Catalysed by GTP cyclohydrolase IA: folE.
3) 2,5-Diaminopyrimidine nucleoside triphosphate <=> 2,5-Diamino-6-(5'-triphosphoryl-3',4'-trihydroxy-2'-oxopentyl)-amino-4-oxopyrimidine (R05048, EC 3.5.4.16). Catalysed by GTP cyclohydrolase IA: folE.
4) 2,5-Diamino-6-(5'-triphosphoryl-3',4'-trihydroxy-2'-oxopentyl)-amino-4-oxopyrimidine => 7,8-Dihydroneopterin 3'-triphosphate. 7,8-Dihydroneopterin 3'-triphosphate + H2O <=> 2,5-Diamino-6-(5'-triphosphoryl-3',4'-trihydroxy-2'-oxopentyl)-amino-4-oxopyrimidine (R04639, EC 3.5.4.16). Catalysed by GTP cyclohydrolase IA: folE.
5) 7,8-Dihydroneopterin 3'-triphosphate => Dihydroneopterin phosphate. 7,8-Dihydroneopterin 3'-triphosphate + H2O <=> Dihydroneopterin phosphate + Diphosphate (R04638, EC 3.6.1.67). Catalysed by dihydroneopterin triphosphate diphosphatase: ntpA (SEN1103).
6) Dihydroneopterin phosphate => 7,8-Dihydroneopterin. Reaction R04621. No gene is listed for this step.
7) 7,8-Dihydroneopterin => 6-(Hydroxymethyl)-7,8-dihydropterin. 7,8-Dihydroneopterin <=> Glycolaldehyde + 6-(Hydroxymethyl)-7,8-dihydropterin (R03504, EC 4.1.2.25). Catalysed by 7,8-dihydroneopterin aldolase/epimerase/oxygenase: folB (SEN3048).
8) 6-(Hydroxymethyl)-7,8-dihydropterin => 6-Hydroxymethyl-7,8-dihydropterin diphosphate. ATP + 6-(Hydroxymethyl)-7,8-dihydropterin <=> AMP + 6-Hydroxymethyl-7,8-dihydropterin diphosphate (R03503, EC 2.7.6.3). Catalysed by 2-amino-4-hydroxy-6-hydroxymethyldihydropteridine diphosphokinase: folK (SEN0188).
9) From the product of step 7: 6-(Hydroxymethyl)-7,8-dihydropterin => Dihydropteroate. 6-(Hydroxymethyl)-7,8-dihydropterin + 4-Aminobenzoate <=> Dihydropteroate + H2O (R03066, EC 2.5.1.15). Catalysed by dihydropteroate synthase: folP (SEN3128).
10) From the product of step 8: 6-Hydroxymethyl-7,8-dihydropterin diphosphate => Dihydropteroate. 6-Hydroxymethyl-7,8-dihydropterin diphosphate + 4-Aminobenzoate <=> Diphosphate + Dihydropteroate (R03067, EC 2.5.1.15). Catalysed by dihydropteroate synthase: folP.
11) Dihydropteroate => Dihydrofolate. ATP + Dihydropteroate + L-Glutamate <=> ADP + Orthophosphate + Dihydrofolate (R02237, EC 6.3.2.12, 6.3.2.17). Catalysed by dihydrofolate synthase / folylpolyglutamate synthase: folC (SEN2347).
12) Dihydrofolate <=> Tetrahydrofolate. Tetrahydrofolate + NAD+ <=> Dihydrofolate + NADH + H+ (R00936, EC 1.5.1.3). Catalysed by dihydrofolate reductase: folA (SEN0089). Alternatively: Tetrahydrofolate + NADP+ <=> Dihydrofolate + NADPH + H+ (R00939, EC 1.5.1.3). Catalysed by dihydrofolate reductase: folA.

## Reaction sequence 2
1) GTP => Formamidopyrimidine nucleoside triphosphate. Reaction R00428 (folE), as in step 1 of reaction sequence 1.
2) Formamidopyrimidine nucleoside triphosphate => 2,5-Diaminopyrimidine nucleoside triphosphate. Reaction R05046 (folE), as in step 2 of reaction sequence 1.
3) 2,5-Diaminopyrimidine nucleoside triphosphate => 2,5-Diamino-6-(5'-triphosphoryl-3',4'-trihydroxy-2'-oxopentyl)-amino-4-oxopyrimidine. Reaction R05048 (folE), as in step 3 of reaction sequence 1.
4) 2,5-Diamino-6-(5'-triphosphoryl-3',4'-trihydroxy-2'-oxopentyl)-amino-4-oxopyrimidine => 7,8-Dihydroneopterin 3'-triphosphate. Reaction R04639 (folE), as in step 4 of reaction sequence 1.
5) 7,8-Dihydroneopterin 3'-triphosphate => 6-Carboxy-5,6,7,8-tetrahydropterin. 7,8-Dihydroneopterin 3'-triphosphate + H2O <=> 6-Carboxy-5,6,7,8-tetrahydropterin + Acetaldehyde + Triphosphate (R09959, EC 4.1.2.50). Catalysed by 6-pyruvoyltetrahydropterin/6-carboxytetrahydropterin synthase: ptpS (SEN2788).
6) 6-Carboxy-5,6,7,8-tetrahydropterin => 7-Carboxy-7-carbaguanine. 6-Carboxy-5,6,7,8-tetrahydropterin <=> 7-Carboxy-7-carbaguanine + Ammonia (R10002, EC 4.3.99.3). Catalysed by 7-carboxy-7-deazaguanine synthase: ygcF (SEN2790).
7) 7-Carboxy-7-carbaguanine => 7-Cyano-7-carbaguanine. 2 ATP + Ammonia + 7-Carboxy-7-carbaguanine <=> 2 AMP + 2 Diphosphate + 7-Cyano-7-carbaguanine (R09978, EC 6.3.4.20). Catalysed by 7-cyano-7-deazaguanine synthase: ybaX (SEN0437).
8) 7-Cyano-7-carbaguanine => 7-Aminomethyl-7-carbaguanine. 7-Aminomethyl-7-carbaguanine + 2 NADP+ <=> 7-Cyano-7-carbaguanine + 2 NADPH + 2 H+ (R07605, EC 1.7.1.13). Catalysed by 7-cyano-7-deazaguanine reductase: yqcD (SEN2812).

## Reaction sequence 3
1) GTP => (8S)-3',8-Cyclo-7,8-dihydroguanosine 5'-triphosphate. GTP + S-Adenosyl-L-methionine + Reduced acceptor <=> (8S)-3',8-Cyclo-7,8-dihydroguanosine 5'-triphosphate + 5'-Deoxyadenosine + L-Methionine + Acceptor (R09394, EC 4.1.99.22). Catalysed by GTP 3',8-cyclase: moaA (SEN0748).
2) (8S)-3',8-Cyclo-7,8-dihydroguanosine 5'-triphosphate => Precursor Z. (8S)-3',8-Cyclo-7,8-dihydroguanosine 5'-triphosphate + H2O <=> Precursor Z + Diphosphate (R11372, EC 4.6.1.17). Catalysed by cyclic pyranopterin monophosphate synthase: moaC (SEN0750).
3) Precursor Z => Molybdopterin. Precursor Z + 2 Thiocarboxy-[sulfur-carrier protein] <=> Molybdopterin + 2 Sulfur-carrier protein (R09395, EC 2.8.1.12). Catalysed by molybdopterin synthase catalytic subunit: moaE (SEN0752).
4) Molybdopterin => Adenylated molybdopterin. ATP + Molybdopterin <=> Diphosphate + Adenylated molybdopterin (R09726, EC 2.7.7.75). Catalysed by molybdopterin adenylyltransferase: moaB (SEN0749); molybdopterin adenylyltransferase: mog (SEN0007).
5) Adenylated molybdopterin => Molybdoenzyme molybdenum cofactor. Adenylated molybdopterin + Molybdate <=> Molybdoenzyme molybdenum cofactor + AMP + H2O (R09735, EC 2.10.1.1). Catalysed by molybdopterin molybdotransferase: moeA (SEN0792).

## Further reactions
  GTP => 2,5-Diamino-6-(5-phospho-D-ribosylamino)pyrimidin-4(3H)-one. GTP + 4 H2O <=> Formate + 2,5-Diamino-6-(5-phospho-D-ribosylamino)pyrimidin-4(3H)-one + 2 Orthophosphate (R00425, EC 3.5.4.25). Catalysed by GTP cyclohydrolase II: ribA (SEN1322).
  7,8-Dihydroneopterin 3'-triphosphate => 6-Pyruvoyltetrahydropterin. 7,8-Dihydroneopterin 3'-triphosphate <=> 6-Pyruvoyltetrahydropterin + Triphosphate (R04286, EC 4.2.3.12). Catalysed by 6-pyruvoyltetrahydropterin/6-carboxytetrahydropterin synthase: ptpS.
  7,8-Dihydroneopterin => 7,8-Dihydroxanthopterin. 7,8-Dihydroneopterin + Oxygen <=> 7,8-Dihydroxanthopterin + Formate + Glycolaldehyde (R11037, EC 1.13.11.81). Catalysed by 7,8-dihydroneopterin aldolase/epimerase/oxygenase: folB.
  7,8-Dihydroneopterin <=> 7,8-Dihydromonapterin (R11073, EC 5.1.99.8). Catalysed by 7,8-dihydroneopterin aldolase/epimerase/oxygenase: folB.
  4-(beta-D-Ribofuranosyl)aniline 5'-phosphate + 6-Hydroxymethyl-7,8-dihydropterin diphosphate => N-[(7,8-Dihydropterin-6-yl)methyl]-4-(beta-D-ribofuranosyl)aniline 5'-phosphate. 6-Hydroxymethyl-7,8-dihydropterin diphosphate + 4-(beta-D-Ribofuranosyl)aniline 5'-phosphate <=> N-[(7,8-Dihydropterin-6-yl)methyl]-4-(beta-D-ribofuranosyl)aniline 5'-phosphate + Diphosphate (R10339, EC 2.5.1.105). Catalysed by 7,8-dihydropterin-6-yl-methyl-4-(beta-D-ribofuranosyl)aminobenzene 5'-phosphate synthase: SEN2789.
  Dihydrofolate <=> Folate. Dihydrofolate + NAD+ <=> Folate + NADH + H+ (R02235, EC 1.5.1.3). Catalysed by dihydrofolate reductase: folA.
  Folate => Tetrahydrofolate. Tetrahydrofolate + 2 NAD+ <=> Folate + 2 NADH + 2 H+ (R00937, EC 1.5.1.3). Catalysed by dihydrofolate reductase: folA.
  Tetrahydrofolate <=> THF-L-glutamate. ATP + Tetrahydrofolate + L-Glutamate <=> ADP + Orthophosphate + THF-L-glutamate (R00942, EC 6.3.2.17). Catalysed by dihydrofolate synthase / folylpolyglutamate synthase: folC.
  Folate => Tetrahydrofolate. Tetrahydrofolate + 2 NADP+ <=> Folate + 2 NADPH + 2 H+ (R00940, EC 1.5.1.3). Catalysed by dihydrofolate reductase: folA.
  Dihydrofolate <=> Folate. Dihydrofolate + NADP+ <=> Folate + NADPH + H+ (R02236, EC 1.5.1.3). Catalysed by dihydrofolate reductase: folA.
  7,8-Dihydrobiopterin => Tetrahydrobiopterin. Tetrahydrobiopterin + NADP+ <=> 7,8-Dihydrobiopterin + NADPH + H+ (R11765, EC 1.5.1.3). Catalysed by dihydrofolate reductase: folA.
  Molybdoenzyme molybdenum cofactor => Guanylyl molybdenum cofactor. Molybdoenzyme molybdenum cofactor + GTP <=> Guanylyl molybdenum cofactor + Diphosphate (R11581, EC 2.7.7.77). Catalysed by molybdenum cofactor guanylyltransferase: mobA (SEN3783).
  Chorismate => 4-Amino-4-deoxychorismate. Chorismate + L-Glutamine <=> 4-Amino-4-deoxychorismate + L-Glutamate (R01716, EC 2.6.1.85). Catalysed by para-aminobenzoate synthetase component II: pabA (SEN3296); para-aminobenzoate synthetase component I: pabB (SEN1213).
  4-Amino-4-deoxychorismate => 4-Aminobenzoate. 4-Amino-4-deoxychorismate <=> 4-Aminobenzoate + Pyruvate (R05553, EC 4.1.3.38). Catalysed by 4-amino-4-deoxychorismate lyase: pabC (SEN1851).
  THF-polyglutamate <=> THF-polyglutamate. ATP + THF-polyglutamate(n) + L-Glutamate <=> ADP + Orthophosphate + THF-polyglutamate(n+1) (R04241, EC 6.3.2.17). Catalysed by dihydrofolate synthase / folylpolyglutamate synthase: folC.

## Compounds on the reference map, across all species
GTP; Tetrahydrofolate; 5-Phospho-alpha-D-ribose 1-diphosphate; 4-Hydroxybenzoate; Chorismate; Glycolaldehyde; Dihydrobiopterin; Tetrahydrobiopterin; Dihydrofolate; Folate; 4-Aminobenzoate; Sepiapterin; Dihydropteroate; 5,6,7,8-Tetrahydromethanopterin; 6-(Hydroxymethyl)-7,8-dihydropterin; 2,5-Diamino-6-(5-phospho-D-ribosylamino)pyrimidin-4(3H)-one; Pyrimidodiazepine; 7,8-Dihydrobiopterin; THF-polyglutamate; 6-Pyruvoyltetrahydropterin; 6-Lactoyl-5,6,7,8-tetrahydropterin; 6-Hydroxymethyl-7,8-dihydropterin diphosphate; 7,8-Dihydroneopterin; 7,8-Dihydroneopterin 3'-triphosphate; Formamidopyrimidine nucleoside triphosphate; 2,5-Diaminopyrimidine nucleoside triphosphate; Molybdopterin; Dihydroneopterin phosphate; Neopterin; 7,8-Dihydromethanopterin; 2,5-Diamino-6-(5'-triphosphoryl-3',4'-trihydroxy-2'-oxopentyl)-amino-4-oxopyrimidine; Biopterin; THF-L-glutamate; 4-Amino-4-deoxychorismate; 4a-Hydroxytetrahydrobiopterin; 7-Cyano-7-carbaguanine; 7-Aminomethyl-7-carbaguanine; Molybdoenzyme molybdenum cofactor; Precursor Z; Tetrahydrosarcinapterin; Adenylated molybdopterin; Guanylyl molybdenum cofactor; 6-Carboxy-5,6,7,8-tetrahydropterin; 7-Carboxy-7-carbaguanine; L-threo-Tetrahydrobiopterin; 4-(beta-D-Ribofuranosyl)aniline 5'-phosphate; N-[(7,8-Dihydropterin-6-yl)methyl]-4-(beta-D-ribofuranosyl)aniline 5'-phosphate; 7,8-Dihydroneopterin 2'-phosphate; 7,8-Dihydroneopterin 2',3'-cyclic phosphate; 5,6,7,8-Tetrahydromonapterin; 7,8-Dihydromonapterin; 7,8-Dihydroxanthopterin; 7,8-Dihydromonapterin 3'-triphosphate; 4-(beta-D-Ribofuranosyl)phenol 5'-phosphate; (8S)-3',8-Cyclo-7,8-dihydroguanosine 5'-triphosphate; Cytidylyl molybdenum cofactor; Thio-molybdenum cofactor; 6-(1'-Hydroxy-2'-oxopropyl)-tetrahydropterin

This pathway is Folate biosynthesis - Salmonella enterica subsp. enterica serovar Enteritidis P125109.
KEGG pathway set00790
Class: Metabolism > Metabolism of cofactors and vitamins

## Modules complete in this genome
  Tetrahydrofolate biosynthesis, GTP => THF (M00126)
  Molybdenum cofactor biosynthesis, GTP => molybdenum cofactor (M00880)
  PreQ1 biosynthesis, GTP => 7-Aminomethyl-7-deazaguanine (M00988)

## Related pathways
  Purine metabolism; Benzoate degradation; Phenylalanine, tyrosine and tryptophan biosynthesis; One carbon pool by folate; Methane metabolism
